Aminoacyl-tRNA biosynthesis in Eggerthella sp. (strain YY7918)
Subsystem of Path2Models BMID000000141352, a genome-scale metabolic model of Eggerthella sp. (strain YY7918). It holds 23 reactions and 28 genes.
The model assigns no subsystems; reactions are grouped by the KEGG pathway of their KEGG reaction, so a group may be only a fragment of its pathway. Arrows are two-way because the pipeline did not curate directions.

1. selenophosphate:L-seryl-tRNASec selenium transferase (MNXR55909_i), EC 2.9.1.1
   H(+) + phosphate + L-selenocysteinyl-tRNA(Sec) <=> selenophosphate + L-seryl-tRNA(Sec)  (intracellular)
   Genes: EGYY_13610

2. L-serine:tRNASec ligase (AMP-forming) (MNXR60695_i), EC 6.1.1.11
   H(+) + ATP + L-serine + tRNA(Sec) <=> diphosphate(3-) + AMP + L-seryl-tRNA(Sec)  (intracellular)
   Genes: EGYY_28210

3. L-glutamate:tRNA(Glu) ligase (AMP-forming) (MNXR48752_i), EC 6.1.1.17, 6.1.1.24
   ATP + L-glutamate + tRNA(Glu) <=> diphosphate(3-) + AMP + L-glutamyl-tRNA(Glu)  (intracellular)
   Genes: EGYY_12520 or EGYY_13880

4. Glu-tRNA(Gln):L-glutamine amido-ligase(ADP-forming) (MNXR59559_i), EC 6.3.5.7
   H2O + ATP + L-glutamine zwitterion + L-glutamyl-tRNA(Glu) <=> 2 H(+) + ADP + L-glutamate + Gln-tRNA(Gln) + phosphate  (intracellular)
   Genes: EGYY_20300 or EGYY_20310 or EGYY_20320

5. Asp-tRNA(Asn):L-glutamine amido-ligase (ADP-forming) (MNXR36000_i), EC 6.3.5.6
   H2O + ATP + L-glutamine zwitterion + L-aspartyl-tRNA(Asn) <=> 2 H(+) + ADP + L-glutamate + Asn-tRNA(Asn) + phosphate  (intracellular)
   Genes: EGYY_20300 or EGYY_20310 or EGYY_20320

6. L-Isoleucine:tRNA(Ile) ligase (AMP-forming) (MNXR48610_i), EC 6.1.1.5
   H(+) + diphosphate(3-) + AMP + L-isoleucyl-tRNA(Ile) <=> L-isoleucine zwitterion + ATP + tRNA(Ile)  (intracellular)
   Genes: EGYY_14810

7. L-Histidine:tRNA(His) ligase (AMP-forming) (MNXR48609_i), EC 6.1.1.21
   H(+) + diphosphate(3-) + AMP + L-histidyl-tRNA(His) <=> L-histidine zwitterion + ATP + tRNA(His)  (intracellular)
   Genes: EGYY_20850 or EGYY_22010

8. L-Phenylalanine:tRNA(Ala) ligase (AMP-forming) (MNXR48614_i), EC 6.1.1.20
   H(+) + diphosphate(3-) + AMP + L-phenylalanyl-tRNA(Phe) <=> ATP + tRNA(Phe) + L-phenylalanine  (intracellular)
   Genes: EGYY_08690 or EGYY_08700

9. L-Arginine:tRNA(Arg) ligase (AMP-forming) (MNXR48603_i), EC 6.1.1.19
   2 H(+) + diphosphate(3-) + AMP + Arg-tRNA(Arg) <=> ATP + L-argininium(1+) + tRNA(Arg)  (intracellular)
   Genes: EGYY_18920

10. L-Cysteine:tRNA(Cys) ligase (AMP-forming) (MNXR55176_i), EC 6.1.1.16
   H(+) + ATP + L-cysteine zwitterion + tRNA(Cys) <=> diphosphate(3-) + AMP + L-cysteinyl-tRNA(Cys)  (intracellular)
   Genes: EGYY_07930

11. glycine:tRNA(Gly) ligase (AMP-forming) (MNXR48608_i), EC 6.1.1.14
   H(+) + diphosphate(3-) + AMP + glycyl-tRNA(Gly) <=> glycine + ATP + tRNA(Gly)  (intracellular)
   Genes: EGYY_17020 or EGYY_17030

12. L-Aspartate:tRNA(Asp) ligase (AMP-forming) (MNXR55086_i), EC 6.1.1.12, 6.1.1.23
   ATP + L-aspartate(1-) + tRNA(Asp) <=> diphosphate(3-) + AMP + L-aspartyl-tRNA(Asn)  (intracellular)
   Genes: EGYY_08050

13. L-Serine:tRNA(Ser) ligase (AMP-forming) (MNXR48615_i), EC 6.1.1.11
   H(+) + diphosphate(3-) + AMP + L-seryl-tRNA(Ser) <=> ATP + L-serine + tRNA(Ser)  (intracellular)
   Genes: EGYY_28210

14. L-Methionine:tRNAMet ligase (AMP-forming) (MNXR48613_i), EC 6.1.1.10
   H(+) + diphosphate(3-) + AMP + Met-tRNA(Met) <=> ATP + L-methionine zwitterion + tRNA(Met)  (intracellular)
   Genes: EGYY_05290 or EGYY_19970

15. L-Valine:tRNAVal ligase (AMP-forming) (MNXR50045_i), EC 6.1.1.9
   H(+) + diphosphate(3-) + AMP + L-valyl-tRNA(Val) <=> L-valine zwitterion + ATP + tRNA(Val)  (intracellular)
   Genes: EGYY_18720

16. L-Alanine:tRNA(Ala) ligase (AMP-forming) (MNXR39686_i), EC 6.1.1.7
   H(+) + diphosphate(3-) + AMP + Ala-tRNA(Ala) <=> ATP + L-alanine zwitterion + tRNA(Ala)  (intracellular)
   Genes: EGYY_04640

17. L-Lysine:tRNALys ligase (AMP-forming) (MNXR55679_i), EC 6.1.1.6
   H(+) + ATP + L-lysinium(1+) + MNXM95609 <=> diphosphate(3-) + AMP + L-lysyl-tRNA(Lys)  (intracellular)
   Genes: EGYY_07870

18. L-Leucine:tRNA(Leu) ligase (AMP-forming) (MNXR48611_i), EC 6.1.1.4
   H(+) + diphosphate(3-) + AMP + Leu-tRNA(Leu) <=> L-leucine zwitterion + ATP + tRNA(Leu)  (intracellular)
   Genes: EGYY_23030

19. L-Threonine:tRNA(Thr) ligase (AMP-forming) (MNXR48616_i), EC 6.1.1.3
   H(+) + diphosphate(3-) + AMP + L-threonyl-tRNA(Thr) <=> L-threonine zwitterion + ATP + tRNA(Thr)  (intracellular)
   Genes: EGYY_18690

20. L-Tryptophan -tRNA(Trp) ligase (AMP-forming) (MNXR48617_i), EC 6.1.1.2
   H(+) + diphosphate(3-) + AMP + L-tryptophyl-tRNA(Trp) <=> ATP + tRNA(Trp) + L-tryptophan zwitterion  (intracellular)
   Genes: EGYY_12640

21. L-Tyrosine:tRNA(Tyr) ligase (AMP-forming) (MNXR39679_i), EC 6.1.1.1
   H(+) + diphosphate(3-) + AMP + L-tyrosyl-tRNA(Tyr) <=> ATP + L-tyrosine zwitterion + tRNA(Tyr)  (intracellular)
   Genes: EGYY_08910

22. L-proline:tRNA(Pro) ligase (AMP-forming) (MNXR39691_i), EC 6.1.1.15
   H(+) + diphosphate(3-) + AMP + L-prolyl-tRNA(Pro) <=> L-proline + ATP + tRNA(Pro)  (intracellular)
   Genes: EGYY_06880

23. 10-Formyltetrahydrofolate:L-methionyl-tRNA N-formyltransferase (MNXR55425_i), EC 2.1.2.9
   (6S)-5,6,7,8-tetrahydrofolate + N-formylmethionyl-tRNA(fMet) <=> 10-formyltetrahydrofolate(2-) + Met-tRNA(Met)  (intracellular)
   Genes: EGYY_13390

Genes: EGYY_13610, EGYY_13390, EGYY_12520, EGYY_13880, EGYY_14810, EGYY_20850, EGYY_22010, EGYY_08690, EGYY_08700, EGYY_18920, EGYY_07930, EGYY_17020, EGYY_17030, EGYY_08050, EGYY_28210, EGYY_05290, EGYY_19970, EGYY_18720, EGYY_04640, EGYY_07870, EGYY_23030, EGYY_18690, EGYY_12640, EGYY_08910, EGYY_06880, EGYY_20300, EGYY_20310, EGYY_20320